One subsystem of Gut microbiome atlas model msp_0011, a genome-scale metabolic model of Bacteroides thetaiotaomicron (metagenomic species pangenome msp_0011): 14 reactions.
The model file names no subsystems; reactions are grouped by the subsystem or pathway that their identifiers have in BiGG, VMH, KEGG or MetaCyc, so a group may be only a fragment of its pathway.

1. ATP:pyruvate,orthophosphate phosphotransferase, EC 2.7.9.1
   PPi + AMP + Phosphoenolpyruvate → ATP + Phosphate + Pyruvate + H+  (cytosol)

2. Acetyl-CoA:formate C-acetyltransferase, EC 2.3.1.54
   CoA + Pyruvate → Acetyl-CoA + Formate  (cytosol)

3. Acetyl-CoA hydrolase, EC 3.1.2.1
   H2O + Acetyl-CoA → CoA + Acetate + H+  (cytosol)

4. Pyruvate:ferricytochrome-b1 oxidoreductase, EC 1.2.2.2
   CO2 + Acetate + 2 H+ + Ferrocytochrome b1 → H2O + Pyruvate + Ferricytochrome b1  (cytosol)

5. (S)-Malate:NADP+ oxidoreductase(oxaloacetate-decarboxylating), EC 1.1.1.38, 1.1.1.39, 1.1.1.40, 4.1.1.3
   NAD + L-Malate ⇌ NADH + CO2 + Pyruvate  (cytosol)

6. (S)-Malate:NADP+ oxidoreductase(oxaloacetate-decarboxylating), EC 1.1.1.38, 1.1.1.39, 1.1.1.40, 4.1.1.3
   NADP + L-Malate ⇌ NADPH + CO2 + Pyruvate  (cytosol)

7. (R)-Lactate:NAD+ oxidoreductase, EC 1.1.1.28
   NADH + Pyruvate + H+ → NAD + D-Lactate  (cytosol)

8. Oxaloacetate carboxy-lyase, EC 4.1.1.3
   Oxaloacetate + H+ → CO2 + Pyruvate  (cytosol)

9. Acetyl adenylate:CoA ligase (AMP-forming), EC 6.2.1.1
   CoA + Acetyl adenylate → AMP + Acetyl-CoA  (cytosol)

10. Acetate:CoA ligase (AMP-forming), EC 6.2.1.1
   PPi + Acetyl adenylate → ATP + Acetate + H+  (cytosol)

11. Acetyl phosphate phosphohydrolase, EC 3.6.1.7
   H2O + Acetylphosphate → Phosphate + Acetate + 2 H+  (cytosol)

12. S-(2-Hydroxyacyl)glutathione hydrolase, EC 3.1.2.6
   H2O + (R)-S-Lactoylglutathione → GSH + H+ + D-Lactate  (cytosol)

13. NTP:pyruvate O2-phosphotransferase, EC 2.7.1.40
   Phosphoenolpyruvate + NDP → Pyruvate + NTP  (cytosol)

14. (R)-S-Lactoylglutathione methylglyoxal-lyase (isomerizing), EC 4.4.1.5
   (R)-S-Lactoylglutathione → GSH + 2-Oxopropanal  (cytosol)

Subsystem: Pyruvate metabolism